Exchange and demand reactions in Orientia tsutsugamushi str. Boryong
Subsystem of KBase model GCF_000063545.1, a genome-scale metabolic model of Orientia tsutsugamushi str. Boryong. It holds 20 reactions.

Boundary reactions, extracellular space, both ways: Mg; K+; O2; fe3; D-Glucose; H+; Ca2+; H2O; NH3; Na+; Co2+; Sulfate; Cu2+; Zn2+; Cl-; Mn2+; Phosphate.

Boundary reactions, extracellular space, leaves the system: CO2; L-Glutamate.

Boundary reactions, cytosol, leaves the system: Biomass.